Cardiolipin Biosynthesis CL(10:0/16:0/a-21:0/a-25:0) (SMP0178280, PW179972)

Organism: Homo sapiens
Category: Metabolic

Summary:
Cardiolipin (CL) is an important component of the inner mitochondrial membrane where it constitutes about 20% of the total lipid composition. It is essential for the optimal function of numerous enzymes that are involved in mitochondrial energy metabolism (Wikipedia). Cardiolipin biosynthesis occurs mainly in the mitochondria, but there also exists an alternative synthesis route for CDP-diacylglycerol that takes place in the endoplasmic reticulum. This second route may supplement this pathway. All membrane-localized enzymes are coloured dark green in the image. First, dihydroxyacetone phosphate (or glycerone phosphate) from glycolysis is used by the cytosolic enzyme glycerol-3-phosphate dehydrogenase [NAD(+)] to synthesize sn-glycerol 3-phosphate. Second, the mitochondrial outer membrane enzyme glycerol-3-phosphate acyltransferase esterifies an acyl-group to the sn-1 position of sn-glycerol 3-phosphate to form 1-acyl-sn-glycerol 3-phosphate (lysophosphatidic acid or LPA). Third, the enzyme 1-acyl-sn-glycerol-3-phosphate acyltransferase converts LPA into phosphatidic acid (PA or 1,2-diacyl-sn-glycerol 3-phosphate) by esterifying an acyl-group to the sn-2 position of the glycerol backbone. PA is then transferred to the inner mitochondrial membrane to continue cardiolipin synthesis. Fourth, magnesium-dependent phosphatidate cytidylyltransferase catalyzes the conversion of PA into CDP-diacylglycerol. Fifth, CDP-diacylglycerol--glycerol-3-phosphate 3-phosphatidyltransferase synthesizes phosphatidylglycerophosphate (PGP). Sixth, phosphatidylglycerophosphatase and protein-tyrosine phosphatase dephosphorylates PGP to form phosphatidylglycerol (PG). Last, cardiolipin synthase catalyzes the synthesis of cardiolipin by transferring a phosphatidyl group from a second CDP-diacylglycerol to PG. It requires a divalent metal cation cofactor.

Reactions among these elements:
1. Dihydroxyacetone phosphate + NADH => Glycerol 3-phosphate + NAD; catalyst: Glycerol-3-phosphate dehydrogenase [NAD(+)], cytoplasmic (GPD1)
2. Decanoyl-CoA + Glycerol 3-phosphate => Coenzyme A + LysoPA(10:0/0:0); catalyst: Glycerol-3-phosphate acyltransferase (GPAM), glycerol-3-phosphate acyltransferase

Proteins:
Glycerol-3-phosphate dehydrogenase [NAD(+)], cytoplasmic (GPD1, P21695); 1-Acyl-sn-glycerol-3-phosphate acyltransferase epsilon (AGPAT5, Q9NUQ2); Phosphatidate cytidylyltransferase 2 (CDS2, O95674); CDP-diacylglycerol--glycerol-3-phosphate 3-phosphatidyltransferase, mitochondrial (PGS1, Q32NB8); Phosphatidylglycerophosphatase and protein-tyrosine phosphatase 1 (PTPMT1, Q8WUK0); Cardiolipin synthase (CRLS1, Q9UJA2); Glycerol-3-phosphate acyltransferase

Genes in the diagram:
GPAM

Metabolites:
CDP-DG(10:0/16:0); CDP-DG(a-21:0/a-25:0); Coenzyme A; Cytidine monophosphate; Cytidine triphosphate; Decanoyl-CoA; Dihydroxyacetone phosphate; Glycerol 3-phosphate; Hydrogen Ion; LysoPA(10:0/0:0); NAD; NADH; PA(10:0/16:0); PG(16:0/16:0); PGP(10:0/16:0); Phosphate; Pyrophosphate; Water

References:
PMID 16678169, PMID 21173190, PMID 22409430, PMID 18238778, PMID 16460752, PMID 24549054, PMID 7772607, PMID 14702039, PMID 17974005